One subsystem of 2702.168 (emmamglass/bacterialvaginosis_interactions), a genome-scale metabolic model of Gardnerella vaginalis: 6 reactions and 5 genes.
The model file names no subsystems; reactions are grouped by the subsystem or pathway that their identifiers have in BiGG, VMH, KEGG or MetaCyc, so a group may be only a fragment of its pathway.
The model names genes by KEGG entries, such as gvg:HMPREF0421_20441. These are probably homologs, not this organism's own genes.

reaction | equation | compartment | EC | gene rule | PMID
6-Methylthiopurine 5'-Monophosphate Ribonucleotide:Diphosphate Phospho-D-Ribosyltransferase | 6-Methylmercaptopurine + PRPP <=> 6-Methylthioinosine-5'-monophosphate + PPi + H+ | cytosol | 2.4.2.8 | gvg:HMPREF0421_20441 | -
6-Thioinosine 5'-Monophosphate:Diphosphate Phospho-D-Ribosyltransferase | Mercaptopurine + PRPP <=> 6-Thioinosine 5'-monophosphate + PPi + H+ | cytosol | 2.4.2.8 | gvg:HMPREF0421_20441 | -
6-thioinosine 5'-monophosphate:NAD+ oxidoreductase | H2O + NAD + 6-Thioinosine 5'-monophosphate <=> 6-Thioxanthine 5'-monophosphate + NADH + H+ | cytosol | 1.1.1.205 | gvg:HMPREF0421_20943 or gvh:HMPREF9231_0768 | -
6-Thioxanthine 5'-Monophosphate:L-Glutamine Amido-Ligase (Amp-Forming) | H2O + ATP + L-Glutamine + 6-Thioxanthine 5'-monophosphate <=> 6-Thioguanosine monophosphate + PPi + AMP + L-Glutamate + 3 H+ | cytosol | 6.3.5.2 | gvh:HMPREF9231_0973 | -
6-Thioguanosine Monophosphate:Diphosphate Phospho-D-Ribosyltransferase | Thioguanine + PRPP <=> 6-Thioguanosine monophosphate + PPi + H+ | cytosol | 2.4.2.8 | gvg:HMPREF0421_20441 | -
5-fluorouridine:phosphate alpha-D-ribosyltransferase | 5-FU + Ribose 1-phosphate => 5-Fluorouridine + Phosphate | cytosol | 2.4.2.3 | psyt:DSAG12_03462 | -

Genes: gvg:HMPREF0421_20441, gvg:HMPREF0421_20943, gvh:HMPREF9231_0768, psyt:DSAG12_03462, gvh:HMPREF9231_0973

Subsystem: Drug metabolism - other enzymes